CA (cumbof/muODE): glycogen biosynthesis III (from alpha-maltose 1-phosphate)
Organism: an organism or community that the file does not name
7 reactions and 2 genes.

- Glucose-1-phosphate ⇌ D-glucose-6-phosphate in the cytosol. alpha-D-Glucose 1-phosphate 1,6-phosphomutase (EC 5.4.2.2), encoded by AAVN02000007_1_1. KEGG R08639; MetaNetX MNXR102548.
- Ribose 1-phosphate ⇌ ribose-5-phosphate in the cytosol. D-Ribose 1,5-phosphomutase (EC 5.4.2.2), encoded by AAVN02000007_1_1. MetaNetX MNXR106810.
- alpha-D-Hexose 1-phosphate ⇌ alpha-D-Hexose 6-phosphate in the cytosol. alpha-D-Hexose 1-phosphate 1,6-phosphomutase (EC 5.4.2.2), encoded by AAVN02000007_1_1. KEGG R03319; MetaNetX MNXR108091.
- branching glycogen → Glycogen in the cytosol. 1,4-alpha-glucan branching enzyme (glycogen -> bglycogen) (EC 2.4.1.18), encoded by AAVN02000001_1_6.
- Amylose ⇌ Glycogen in the cytosol. 1,4-alpha-glucan branching enzyme (EC 2.4.1.18), encoded by AAVN02000001_1_6.
- Glucose-1-phosphate ⇌ beta-D-Glucose 6-phosphate in the cytosol. alpha-D-glucose 1,6-phosphomutase (EC 5.4.2.2), encoded by AAVN02000007_1_1.
- Ribose 1-phosphate ⇌ alpha-D-Ribose 5-phosphate in the cytosol. D-Ribose 1,5-phosphomutase (EC 5.4.2.2), encoded by AAVN02000007_1_1.